pyruvate fermentation to (R)-acetoin II in an organism or community that the file does not name
Subsystem of filtered-Reactions.tbl (DriesClose/Validation-PaRMMoSaHN), a genome-scale metabolic model of an organism or community that the file does not name. It holds 7 reactions and 2 genes.

- 2 Pyruvate + H+ -> CO2 + ALCTT in the cytosol. pyruvate:pyruvate acetaldehydetransferase (decarboxylating) (EC 2.2.1.6, 4.1.3.18), encoded by BPNJPA_04755 or BPNJPA_09125. KEGG R00006; MetaNetX MNXR106335.
- ALCTT + TPP <-> Pyruvate + 2-Hydroxyethyl-ThPP in the cytosol. 2-Acetolactate pyruvate-lyase (carboxylating) (EC 2.2.1.6, 4.1.3.18), encoded by BPNJPA_04755 or BPNJPA_09125. KEGG R03050; MetaNetX MNXR107912.
- Pyruvate + H+ + TPP -> CO2 + 2-Hydroxyethyl-ThPP in the cytosol. pyruvate:thiamin diphosphate acetaldehydetransferase (decarboxylating) (EC 2.2.1.6, 4.1.3.18), encoded by BPNJPA_04755 or BPNJPA_09125. KEGG R00014; MetaNetX MNXR102428.
- 2-Hydroxyethyl-ThPP + 2-Oxobutyrate <-> TPP + 2-Aceto-2-hydroxybutanoate in the cytosol. (S)-2-Aceto-2-hydroxybutanoate pyruvate-lyase (carboxylating) (EC 2.2.1.6, 4.1.3.18), encoded by BPNJPA_04755 or BPNJPA_09125.
- TPP + (2S)-2-hydroxy-2-methyl-3-oxobutanoate <-> Pyruvate + 2-Hydroxyethyl-ThPP in the cytosol. (S)-2-Acetolactate pyruvate-lyase (carboxylating) (EC 2.2.1.6, 4.1.3.18), encoded by BPNJPA_04755 or BPNJPA_09125.
- Pyruvate + H+ + 2-Oxobutyrate -> CO2 + 2-Aceto-2-hydroxybutanoate in the cytosol. pyruvate:2-oxobutanoate acetaldehydetransferase (decarboxylating) (EC 2.2.1.6, 4.1.3.18), encoded by BPNJPA_04755 or BPNJPA_09125.
- 2 Pyruvate + H+ -> CO2 + (2S)-2-hydroxy-2-methyl-3-oxobutanoate in the cytosol. pyruvate:pyruvate acetaldehydetransferase (decarboxylating) (EC 2.2.1.6, 4.1.3.18), encoded by BPNJPA_04755 or BPNJPA_09125.

Genes: BPNJPA_04755, BPNJPA_09125